One subsystem of Caulo (uditakankananonononono/mega27-02-virtual-cell), a genome-scale metabolic model of an organism or community that the file does not name: 19 reactions and 13 genes.
The model file names no subsystems; reactions are grouped by the subsystem or pathway that their identifiers have in BiGG, VMH, KEGG or MetaCyc, so a group may be only a fragment of its pathway.

1. Creatinase
   Creatine cytosol + H2O -> Sarcosine + Urea  (cytosol)

2. Dimethylglycine dehydrogenase
   N,N-Dimethylglycine + H2O + NAD+ <-> Formaldehyde + H+ + NADH + Sarcosine  (cytosol)
   Genes: CCNA_03222

3. Carnitine 3 dehydrogenase
   L-Carnitine + NAD+ -> 3 dehydrocarnitine + H+ + NADH  (cytosol)

4. 3 oxoacid CoA transferase  Succinyl CoA dehydrocarnitine
   3 dehydrocarnitine + Succinyl-CoA -> 3 dehydrocarnitine coenzyme A + Succinate  (cytosol)
   Genes: CCNA_00206 and CCNA_02489

5. Glycine betaine CoA C acetyltransferase
   CoA + 3 dehydrocarnitine coenzyme A <-> Acetyl-CoA + Glycine betaine coenzyme A  (cytosol)
   Genes: CCNA_00544 or CCNA_03575

6. Glycine betaine CoA thioesterase
   Glycine betaine coenzyme A + H2O -> CoA + Glycine betaine + H+  (cytosol)

7. Glycine betaine demethylase
   Glycine betaine + H2O + O2 -> N,N-Dimethylglycine + Formaldehyde + Hydrogen peroxide  (cytosol)
   Genes: CCNA_03179

8. Putrescine Transaminase  pyruvate
   Putrescine + Pyruvate -> 4-Aminobutanal + L-Alanine  (cytosol)
   Genes: CCNA_03233

9. Gamma glutamyl delta amino valeric acid hydrolase
   Gamma glutamyl gamma delta Aminovalerate acid + H2O -> 5-Aminopentanoate + L-Glutamate  (cytosol)
   Genes: CCNA_00414 or CCNA_03234

10. Gamma glutamyl cadaverine synthase
   1,5-Diaminopentane + ATP + L-Glutamate -> ADP + Gamma glutamyl cadaverine synthase + H+ + Phosphate  (cytosol)
   Genes: CCNA_03230 or CCNA_03240

11. Gamma glutamyl cadaverine oxidase
   Gamma glutamyl cadaverine synthase + H2O + O2 -> Gamma glutamyl delta Aminopentanal + Hydrogen peroxide + Ammonium  (cytosol)
   Genes: CCNA_03229

12. Gamma glutamyl delta aminovalerate dehydrogenase
   Gamma glutamyl delta Aminopentanal + H2O + NAD+ <-> Gamma glutamyl gamma delta Aminovalerate acid + 2 H+ + NADH  (cytosol)
   Genes: CCNA_03243

13. Gamma glutamyl diaminopropane synthase
   1 3 Diaminopropane + ATP + L-Glutamate -> ADP + Gamma glutamyl diaminopropane + H+ + Phosphate  (cytosol)
   Genes: CCNA_03230 or CCNA_03240

14. Gamma glutamyl diaminopropane oxidase
   Gamma glutamyl diaminopropane + H2O + O2 -> Gamma glutamyl beta Aminopropion aldehyde + Hydrogen peroxide + Ammonium  (cytosol)

15. Gamma glutamyl beta aminopropionate dehydrogenase
   Gamma glutamyl beta Aminopropion aldehyde + H2O + NAD+ <-> Gamma glutamyl gamma beta Aminopropionate + 2 H+ + NADH  (cytosol)
   Genes: CCNA_03243

16. Gamma glutamyl beta aminopropionic acid hydrolase
   Gamma glutamyl gamma beta Aminopropionate + H2O -> Beta-Alanine + L-Glutamate  (cytosol)
   Genes: CCNA_00414 or CCNA_03234

17. Gamma glutamyl spermidine synthase
   ATP + L-Glutamate + Spermidine -> ADP + Gamma glutamyl spermidine + H+ + Phosphate  (cytosol)
   Genes: CCNA_03230

18. Gamma glutamyl spermidine oxidase
   Gamma glutamyl spermidine + H2O + O2 -> 1 3 Diaminopropane + Gamma-glutamyl-gamma-butyraldehyde + Hydrogen peroxide  (cytosol)
   Genes: CCNA_03229

19. Gamma glutamyl gamma aminobutyric acid dehydrogenase
   Gamma-glutamyl-gamma-butyraldehyde + H2O + NAD+ <-> Gamma-glutamyl-gamma aminobutyric acid + 2 H+ + NADH  (cytosol)
   Genes: CCNA_03243

Subsystem: Alternate Carbon and Nitrogen source, Amines and Polyamines Metabolism